One subsystem of AGORA2 Streptococcus agalactiae CCUG 91, a genome-scale metabolic model of Streptococcus agalactiae CCUG 91, version 2.01: 12 reactions and 13 genes.

reaction | equation | compartment | EC | gene rule | PMID
ATP:2-deoxy-5-hydroxymethylcytidine-5-diphosphate phosphotransferase | 2-Deoxy-5-hydroxymethylcytidine-5-diphosphate + ATP <-> 2-Deoxy-5-hydroxymethylcytidine-5-triphosphate + ADP | cytosol | - | WP_000438314.1 | -
dCMP deaminase irreversible | dCMP + Water + proton -> dUMP + Ammonium | cytosol | - | SAG0049_RS112750 | -
5-Nucleotidase (dUMP) | dUMP + Water -> Deoxyuridine + hydrogenphosphate | cytosol | 3.1.3.5, 3.1.3.89 | SAG0049_RS118025 | -
dCTP aminohydrolase (dUMP-forming) | dCTP + 2 Water -> dUMP + Ammonium + Diphosphate | cytosol | - | SAG0049_RS118820 or WP_000526762.1 | -
DUTP Diphosphatase | dUTP + Water -> dUMP + proton + Diphosphate | cytosol | 3.6.1.-, 3.6.1.23, 3.6.1.9 | (SAG0049_RS111545 or WP_000049186.1) or (WP_000905327.1 or SAG0049_RS111675) | -
5-Nucleotidase (UMP) | Water + UMP -> hydrogenphosphate + Uridine | cytosol | 3.1.3.5 | SAG0049_RS118025 | -
Pyrimidine-Nucleoside Phosphorylase (Uracil) | hydrogenphosphate + Uridine <-> alpha-D-Ribose 1-phosphate + uracil | cytosol | 2.4.2.2, 2.4.2.3 | udp [WP_001182060.1] or SAG0049_RS112295 or SAG0049_RS118575 | -
5-Nucleotidase (dCMP) | dCMP + Water -> Deoxycytidine + hydrogenphosphate | cytosol | 3.1.3.5, 3.1.3.89 | SAG0049_RS118025 | -
Deoxycytidine Deaminase | Deoxycytidine + Water + proton -> Deoxyuridine + Ammonium | cytosol | 3.5.4.5 | (WP_000526762.1 or SAG0049_RS118820) or SAG0049_RS116045 | -
5-Nucleotidase (CMP) | CMP + Water -> Cytidine + hydrogenphosphate | cytosol | 3.1.3.5, 3.1.3.91 | SAG0049_RS118025 | -
Cytidine Deaminase | Cytidine + Water + proton -> Ammonium + Uridine | cytosol | 3.5.4.5 | (WP_000526762.1 or SAG0049_RS118820) or SAG0049_RS116045 | -
5-Nucleotidase (dTMP) | dTMP + Water -> hydrogenphosphate + Thymidine | cytosol | 3.1.3.35, 3.1.3.5, 3.1.3.89 | SAG0049_RS118025 | -

Subsystem: Pyrimidine catabolism